stearate biosynthesis III (fungi) in Hyphomicrobium nitrativorans
Subsystem of Hyphomicrobium-nitrativorans (paromita98/RECONSTRUCTION-OF-GENOME-SCALE-METABOLIC-MODEL), a genome-scale metabolic model of Hyphomicrobium nitrativorans. It holds 42 reactions and 13 genes.

1. Palmitoyl-CoA hydrolase, EC 3.1.2.2
   H2O + Palmitoyl-CoA -> H+ + CoA + Palmitate  (cytosol)
   KEGG R01274; MetaNetX MNXR99131

2. Butyryl-[acyl-carrier protein]:malonyl-CoA C-acyltransferase(decarboxylating, oxoacyl- and enoyl-reducing), EC 1.3.1.9
   H+ + NADH + But-2-enoyl-[acyl-carrier protein] -> NAD + Butyryl-ACP  (cytosol)
   Genes: NC_022997_1_1718990_1718232 or NC_022997_1_199452_198685 or NC_022997_1_2238849_2237194
   KEGG R04429; MetaNetX MNXR108883

3. butyryl-[acyl-carrier protein]:malonyl-[acyl-carrier-protein] C-acyltransferase (decarboxylating), EC 2.3.1.179, 2.3.1.41
   H+ + Butyryl-ACP + Malonyl-acyl-carrierprotein- -> CO2 + 3-Oxohexanoyl-[acp] + ACP  (cytosol)
   Genes: NC_022997_1_123013_123939 or NC_022997_1_1534510_1533278 or NC_022997_1_1538141_1536915 or NC_022997_1_200861_199635 or NC_022997_1_2238849_2237194 or NC_022997_1_2355438_2354185 or NC_022997_1_2397655_2396450 or NC_022997_1_3538040_3537075 or NC_022997_1_964286_963027
   KEGG R04952; MetaNetX MNXR109245

4. (3R)-3-Hydroxyhexanoyl-[acyl-carrier-protein]:NADP+ oxidoreductase, EC 1.1.1.100
   NADP + D-3-Hydroxyhexanoyl-[acp] <-> H+ + NADPH + 3-Oxohexanoyl-[acp]  (cytosol)
   Genes: NC_022997_1_2238849_2237194 or NC_022997_1_2357019_2356279
   KEGG R04953; MetaNetX MNXR94952

5. acetyl-CoA:[acyl-carrier-protein] S-acetyltransferase, EC 2.3.1.180
   Acetyl-CoA + ACP <-> CoA + Acetyl-ACP  (cytosol)
   Genes: NC_022997_1_2238849_2237194 or NC_022997_1_3538040_3537075
   KEGG R01624; MetaNetX MNXR95376

6. Acyl-[acyl-carrier-protein]:malonyl-[acyl-carrier-protein] C-acyltransferase (decarboxylating), EC 2.3.1.179, 2.3.1.41
   H+ + Malonyl-acyl-carrierprotein- + Acetyl-ACP -> CO2 + Acetoacetyl-ACP + ACP  (cytosol)
   Genes: NC_022997_1_123013_123939 or NC_022997_1_1534510_1533278 or NC_022997_1_1538141_1536915 or NC_022997_1_200861_199635 or NC_022997_1_2238849_2237194 or NC_022997_1_2355438_2354185 or NC_022997_1_2397655_2396450 or NC_022997_1_3538040_3537075 or NC_022997_1_964286_963027
   KEGG R04355; MetaNetX MNXR100912

7. (3R)-3-Hydroxybutanoyl-[acyl-carrier protein]:NADP+ oxidoreductase, EC 1.1.1.100
   NADP + (R)-3-Hydroxybutanoyl-[acyl-carrier protein] <-> H+ + NADPH + Acetoacetyl-ACP  (cytosol)
   Genes: NC_022997_1_2238849_2237194 or NC_022997_1_2357019_2356279
   KEGG R04533; MetaNetX MNXR94951

8. Malonyl-CoA:[acyl-carrier-protein] S-malonyltransferase, EC 2.3.1.86
   Malonyl-CoA + ACP -> CoA + Malonyl-acyl-carrierprotein-  (cytosol)
   Genes: NC_022997_1_2238849_2237194
   KEGG R01626; MetaNetX MNXR101421

9. Octanoyl-[acyl-carrier protein]:malonyl-[acyl-carrier-protein] C-acyltransferase (decarboxylating), EC 2.3.1.179, 2.3.1.41
   H+ + Octanoyl-ACP + Malonyl-acyl-carrierprotein- -> CO2 + 3-oxodecanoyl-acp + ACP  (cytosol)
   Genes: NC_022997_1_123013_123939 or NC_022997_1_1534510_1533278 or NC_022997_1_1538141_1536915 or NC_022997_1_200861_199635 or NC_022997_1_2238849_2237194 or NC_022997_1_2355438_2354185 or NC_022997_1_2397655_2396450 or NC_022997_1_3538040_3537075 or NC_022997_1_964286_963027
   KEGG R04960; MetaNetX MNXR109251

10. (3R)-3-Hydroxydecanoyl-[acyl-carrier-protein]:NADP+ oxidoreductase, EC 1.1.1.100
   H+ + NADPH + 3-oxodecanoyl-acp -> NADP + (R)-3-Hydroxydecanoyl-[acyl-carrier protein]  (cytosol)
   Genes: NC_022997_1_2238849_2237194 or NC_022997_1_2357019_2356279
   KEGG R04534; MetaNetX MNXR94941

11. (3R)-3-Hydroxybutanoyl-[acyl-carrier-protein] hydro-lyase, EC 4.2.1.59, 4.2.1.58, 4.2.1.60, 4.2.1.61
   (R)-3-Hydroxydecanoyl-[acyl-carrier protein] <-> H2O + (2E)-Decenoyl-[acp]  (cytosol)
   Genes: NC_022997_1_201455_200946 or NC_022997_1_2238849_2237194
   KEGG R04535; MetaNetX MNXR94876

12. Decanoyl-[acyl-carrier protein]:malonyl-CoA C-acyltransferase(decarboxylating, oxoacyl- and enoyl-reducing), EC 1.3.1.9
   H+ + NADH + (2E)-Decenoyl-[acp] -> NAD + Decanoyl-ACP  (cytosol)
   Genes: NC_022997_1_1718990_1718232 or NC_022997_1_199452_198685 or NC_022997_1_2238849_2237194
   KEGG R04961; MetaNetX MNXR109252

13. Decanoyl-[acyl-carrier protein]:malonyl-[acyl-carrier-protein] C-acyltransferase (decarboxylating), EC 2.3.1.179, 2.3.1.41
   H+ + Decanoyl-ACP + Malonyl-acyl-carrierprotein- -> CO2 + 3-oxododecanoyl-acp + ACP  (cytosol)
   Genes: NC_022997_1_123013_123939 or NC_022997_1_1534510_1533278 or NC_022997_1_1538141_1536915 or NC_022997_1_200861_199635 or NC_022997_1_2238849_2237194 or NC_022997_1_2355438_2354185 or NC_022997_1_2397655_2396450 or NC_022997_1_3538040_3537075 or NC_022997_1_964286_963027
   KEGG R04963; MetaNetX MNXR109254

14. (3R)-3-Hydroxydodecanoyl-[acyl-carrier-protein]:NADP+ oxidoreductase, EC 1.1.1.100
   NADP + D-3-Hydroxydodecanoyl-[acp] <-> H+ + NADPH + 3-oxododecanoyl-acp  (cytosol)
   Genes: NC_022997_1_2238849_2237194 or NC_022997_1_2357019_2356279
   KEGG R04964; MetaNetX MNXR94942

15. Tetradecanoyl-[acyl-carrier protein]:malonyl-[acyl-carrier-protein] C-acyltransferase (decarboxylating), EC 2.3.1.179, 2.3.1.41
   H+ + Myristoyl-ACP + Malonyl-acyl-carrierprotein- -> CO2 + 3-oxohexadecanoyl-acp + ACP  (cytosol)
   Genes: NC_022997_1_123013_123939 or NC_022997_1_1534510_1533278 or NC_022997_1_1538141_1536915 or NC_022997_1_200861_199635 or NC_022997_1_2238849_2237194 or NC_022997_1_2355438_2354185 or NC_022997_1_2397655_2396450 or NC_022997_1_3538040_3537075 or NC_022997_1_964286_963027
   KEGG R04968; MetaNetX MNXR109257

16. (3R)-3-Hydroxypalmitoyl-[acyl-carrier-protein]:NADP+ oxidoreductase, EC 1.1.1.100
   NADP + R-3-hydroxypalmitoyl-acyl-carrierprotein- <-> H+ + NADPH + 3-oxohexadecanoyl-acp  (cytosol)
   Genes: NC_022997_1_2238849_2237194 or NC_022997_1_2357019_2356279
   KEGG R04543; MetaNetX MNXR94946

17. dodecanoyl-[acyl-carrier-protein]:malonyl-[acyl-carrier-protein] C-acyltransferase (decarboxylating), EC 2.3.1.179, 2.3.1.41
   H+ + Dodecanoyl-ACP + Malonyl-acyl-carrierprotein- -> CO2 + 3-oxotetradecanoyl-acp + ACP  (cytosol)
   Genes: NC_022997_1_123013_123939 or NC_022997_1_1534510_1533278 or NC_022997_1_1538141_1536915 or NC_022997_1_200861_199635 or NC_022997_1_2238849_2237194 or NC_022997_1_2355438_2354185 or NC_022997_1_2397655_2396450 or NC_022997_1_3538040_3537075 or NC_022997_1_964286_963027
   KEGG R04726; MetaNetX MNXR109082

18. (3R)-3-Hydroxytetradecanoyl-[acyl-carrier-protein]:NADP+ oxidoreductase, EC 1.1.1.100
   NADP + HMA <-> H+ + NADPH + 3-oxotetradecanoyl-acp  (cytosol)
   Genes: NC_022997_1_2238849_2237194 or NC_022997_1_2357019_2356279
   KEGG R04566; MetaNetX MNXR94944

19. hexanoyl-[acyl-carrier protein]:malonyl-[acyl-carrier-protein] C-acyltransferase (decarboxylating), EC 2.3.1.179, 2.3.1.41
   H+ + Hexanoyl-ACP + Malonyl-acyl-carrierprotein- -> CO2 + 3-oxooctanoyl-acp + ACP  (cytosol)
   Genes: NC_022997_1_123013_123939 or NC_022997_1_1534510_1533278 or NC_022997_1_1538141_1536915 or NC_022997_1_200861_199635 or NC_022997_1_2238849_2237194 or NC_022997_1_2355438_2354185 or NC_022997_1_2397655_2396450 or NC_022997_1_3538040_3537075 or NC_022997_1_964286_963027
   KEGG R04957; MetaNetX MNXR109248

20. (3R)-3-Hydroxyoctanoyl-[acyl-carrier-protein]:NADP+ oxidoreductase, EC 1.1.1.100
   NADP + (R)-3-Hydroxyoctanoyl-[acyl-carrier protein] <-> H+ + NADPH + 3-oxooctanoyl-acp  (cytosol)
   Genes: NC_022997_1_2238849_2237194 or NC_022997_1_2357019_2356279
   KEGG R04536; MetaNetX MNXR94953

21. Dodecanoyl-[acyl-carrier protein]:malonyl-CoA C-acyltransferase(decarboxylating, oxoacyl- and enoyl-reducing), EC 1.3.1.9
   H+ + NADH + (2E)-Dodecenoyl-[acp] -> NAD + Dodecanoyl-ACP  (cytosol)
   Genes: NC_022997_1_1718990_1718232 or NC_022997_1_199452_198685 or NC_022997_1_2238849_2237194
   KEGG R04724; MetaNetX MNXR109080

22. (3R)-3-Hydroxybutanoyl-[acyl-carrier-protein] hydro-lyase, EC 4.2.1.59, 4.2.1.58, 4.2.1.60, 4.2.1.61
   D-3-Hydroxyhexanoyl-[acp] <-> H2O + (2E)-Hexenoyl-[acp]  (cytosol)
   Genes: NC_022997_1_201455_200946 or NC_022997_1_2238849_2237194
   KEGG R04954; MetaNetX MNXR94887

23. Hexanoyl-[acyl-carrier protein]:malonyl-CoA C-acyltransferase(decarboxylating, oxoacyl- and enoyl-reducing), EC 1.3.1.9
   H+ + NADH + (2E)-Hexenoyl-[acp] -> NAD + Hexanoyl-ACP  (cytosol)
   Genes: NC_022997_1_1718990_1718232 or NC_022997_1_199452_198685 or NC_022997_1_2238849_2237194
   KEGG R04955; MetaNetX MNXR109246

24. (3R)-3-Hydroxypalmitoyl-[acyl-carrier-protein] hydro-lyase, EC 4.2.1.59, 4.2.1.58, 4.2.1.60, 4.2.1.61
   R-3-hydroxypalmitoyl-acyl-carrierprotein- <-> H2O + (2E)-Hexadecenoyl-[acp]  (cytosol)
   Genes: NC_022997_1_201455_200946 or NC_022997_1_2238849_2237194
   KEGG R04544; MetaNetX MNXR94881

25. Hexadecanoyl-[acyl-carrier protein]:malonyl-CoA C-acyltransferase(decarboxylating, oxoacyl- and enoyl-reducing), EC 1.3.1.9
   H+ + NADH + (2E)-Hexadecenoyl-[acp] -> NAD + hexadecanoyl-acp  (cytosol)
   Genes: NC_022997_1_1718990_1718232 or NC_022997_1_199452_198685 or NC_022997_1_2238849_2237194
   KEGG R04969; MetaNetX MNXR109258

26. (3R)-3-Hydroxybutanoyl-[acyl-carrier-protein] hydro-lyase, EC 4.2.1.59, 4.2.1.58, 4.2.1.60, 4.2.1.61
   (R)-3-Hydroxyoctanoyl-[acyl-carrier protein] -> H2O + (2E)-Octenoyl-[acp]  (cytosol)
   Genes: NC_022997_1_201455_200946 or NC_022997_1_2238849_2237194
   KEGG R04537; MetaNetX MNXR94888

27. Octanoyl-[acyl-carrier protein]:malonyl-CoA C-acyltransferase(decarboxylating, oxoacyl- and enoyl-reducing), EC 1.3.1.9
   H+ + NADH + (2E)-Octenoyl-[acp] -> NAD + Octanoyl-ACP  (cytosol)
   Genes: NC_022997_1_1718990_1718232 or NC_022997_1_199452_198685 or NC_022997_1_2238849_2237194
   KEGG R04958; MetaNetX MNXR109249

28. (3R)-3-Hydroxypalmitoyl-[acyl-carrier-protein] hydro-lyase, EC 4.2.1.59, 4.2.1.58, 4.2.1.60, 4.2.1.61
   HMA <-> H2O + (2E)-Tetradecenoyl-[acp]  (cytosol)
   Genes: NC_022997_1_201455_200946 or NC_022997_1_2238849_2237194
   KEGG R04568; MetaNetX MNXR94879

29. Tetradecanoyl-[acyl-carrier protein]:malonyl-CoA C-acyltransferase(decarboxylating, oxoacyl- and enoyl-reducing), EC 1.3.1.9
   H+ + NADH + (2E)-Tetradecenoyl-[acp] -> NAD + Myristoyl-ACP  (cytosol)
   Genes: NC_022997_1_1718990_1718232 or NC_022997_1_199452_198685 or NC_022997_1_2238849_2237194
   KEGG R04966; MetaNetX MNXR109255

30. decanoyl-CoA hydrolase, EC 3.1.2.2
   H2O + Decanoyl-CoA -> H+ + CoA + Decanoate  (cytosol)
   MetaNetX MNXR122908

31. lauroyl-CoA hydrolase, EC 3.1.2.2
   H2O + Lauroyl-CoA -> H+ + CoA + ddca  (cytosol)
   MetaNetX MNXR122907

32. myristoyl-CoA hydrolase, EC 3.1.2.2
   H2O + Myristoyl-CoA -> H+ + CoA + Myristic acid  (cytosol)
   MetaNetX MNXR122906

33. Stearoyl-CoA hydrolase, EC 3.1.2.2
   H2O + strcoa -> H+ + CoA + ocdca  (cytosol)
   KEGG R08174; MetaNetX MNXR99133

34. Icosanoyl-CoA hydrolase, EC 3.1.2.2
   H2O + Icosanoyl-CoA -> 2 H+ + CoA + Arachidic acid  (cytosol)
   KEGG R08175; MetaNetX MNXR111749

35. Oleoyl-CoA hydrolase, EC 3.1.2.2
   H2O + Oleoyl-CoA -> H+ + CoA + Oleate  (cytosol)
   KEGG R08176; MetaNetX MNXR111750

36. Linoleoyl-CoA hydrolase, EC 3.1.2.2
   H2O + Linoleoyl-CoA -> 2 H+ + CoA + Linoleate  (cytosol)
   KEGG R08177; MetaNetX MNXR99136

37. rxn11713, EC 3.1.2.2
   H2O + alpha-Linolenoyl-CoA -> 2 H+ + CoA + Linolenate  (cytosol)
   KEGG R08178; MetaNetX MNXR99138

38. rxn11714, EC 3.1.2.2
   H2O + (5Z,8Z,11Z,14Z,17Z)-Icosapentaenoyl-CoA -> 2 H+ + CoA + Eicosapentaenoic acid  (cytosol)
   KEGG R08179; MetaNetX MNXR111751

39. rxn11715, EC 3.1.2.2
   H2O + (4Z,7Z,10Z,13Z,16Z,19Z)-Docosahexaenoyl-CoA -> 2 H+ + CoA + Docosahexaenoic acid  (cytosol)
   KEGG R08180; MetaNetX MNXR111752

40. rxn11716, EC 3.1.2.2
   H2O + gamma-Linolenoyl-CoA -> 2 H+ + CoA + Gamolenic acid  (cytosol)
   KEGG R08181; MetaNetX MNXR111753

41. rxn11717, EC 3.1.2.2
   H2O + 8,11,14-Icosatrienoyl-CoA -> 2 H+ + CoA + 8,11,14-Icosatrienoate  (cytosol)
   KEGG R08182; MetaNetX MNXR111754

42. rxn11718, EC 3.1.2.2
   H2O + Arachidonyl-CoA -> 2 H+ + CoA + Arachidonate  (cytosol)
   KEGG R08183; MetaNetX MNXR111755

Genes: NC_022997_1_1718990_1718232, NC_022997_1_199452_198685, NC_022997_1_2238849_2237194, NC_022997_1_201455_200946, NC_022997_1_2357019_2356279, NC_022997_1_123013_123939, NC_022997_1_1534510_1533278, NC_022997_1_1538141_1536915, NC_022997_1_200861_199635, NC_022997_1_2355438_2354185, NC_022997_1_2397655_2396450, NC_022997_1_3538040_3537075, NC_022997_1_964286_963027